SRR9205553.asm1 (Gibbons-Lab/2021_microbiome_course_data): Methylglyoxal Metabolism
Organism: an organism or community that the file does not name
6 reactions and 11 genes.
The model file names no subsystems; reactions are grouped by the subsystem or pathway that their identifiers have in BiGG, VMH, KEGG or MetaCyc, so a group may be only a fragment of its pathway.

1. Methylglyoxal synthase (MGSA), EC 4.2.3.3
   Dihydroxyacetone phosphate -> Methylglyoxal + Phosphate  (cytosol)
   Genes: k141_113_175 (can also be spontaneous)

2. Aldose reductase (methylglyoxal) (ALR2), EC 1.1.1.-
   H+ + Methylglyoxal + Nicotinamide adenine dinucleotide phosphate - reduced -> Acetol cytosol + Nicotinamide adenine dinucleotide phosphate  (cytosol)
   Genes: k141_14_17 or k141_32_163 or k141_36_60 or k141_36_89 or k141_54_79 or k141_76_25 or k141_85_57

3. D-Lactaldehyde:NAD+ 1-oxidoreductase (LALDO2x), EC 1.1.1.78, 1.1.1.79
   H+ + Methylglyoxal + Nicotinamide adenine dinucleotide - reduced -> D-Lactaldehyde + Nicotinamide adenine dinucleotide  (cytosol)
   Genes: k141_85_57

4. Lacaldehyde reductase (R-propane-1,2-diol forming) (LCARR), EC 1.1.1.77
   H+ + D-Lactaldehyde + Nicotinamide adenine dinucleotide - reduced <-> (R)-Propane-1,2-diol + Nicotinamide adenine dinucleotide  (cytosol)
   Genes: k141_59_419 or k141_85_57

5. Lactoylglutathione lyase (LGTHL), EC 4.4.1.5
   Reduced glutathione + Methylglyoxal -> (R)-S-Lactoylglutathione  (cytosol)
   Genes: k141_117_156

6. Hydroxyacylglutathione hydrolase (GLYOX), EC 3.1.2.6
   H2O + (R)-S-Lactoylglutathione -> Reduced glutathione + H+ + D-Lactate  (cytosol)
   Genes: k141_89_273